Fluorobenzoate degradation in Campylobacter concisus (strain 13826)
Subsystem of Path2Models BMID000000141824, a genome-scale metabolic model of Campylobacter concisus (strain 13826). It holds 1 reaction and 1 gene.
The model assigns no subsystems; reactions are grouped by the KEGG pathway of their KEGG reaction, so a group may be only a fragment of its pathway. Arrows are two-way because the pipeline did not curate directions.

- H(+) + NADH(2-) + 4-Fluorocatechol <-> 4-Fluorocyclohexadiene-cis,cis-1,2-diol + NAD(+) in the intracellular. R08105 (EC 1.3.1.-), encoded by CCC13826_1654.